Carbon metabolism - Tunturiibacter empetritectus
KEGG pathway temp01200
Organism: Tunturiibacter empetritectus (Prokaryotes > Bacteria > Acidobacteriota > Tunturiibacter)
The steps and any description are KEGG's general ones. This genome's genes are matched to them by orthology.
Only part of this genome's gene assignments is listed here.
Class: Pathway map

## Glycolysis, core module involving three-carbon compounds (module M00002, complete in this genome)
(1) Glycerone phosphate <=> D-Glyceraldehyde 3-phosphate. D-Glyceraldehyde 3-phosphate <=> Glycerone phosphate (R01015, EC 5.3.1.1). Catalysed by triosephosphate isomerase (TIM): tpiA (RBB75_20090).
(2) D-Glyceraldehyde 3-phosphate <=> 3-Phospho-D-glyceroyl phosphate. D-Glyceraldehyde 3-phosphate + Orthophosphate + NAD+ <=> 3-Phospho-D-glyceroyl phosphate + NADH + H+ (R01061, EC 1.2.1.12). Catalysed by glyceraldehyde 3-phosphate dehydrogenase (phosphorylating): gap (RBB75_20065).
(3) 3-Phospho-D-glyceroyl phosphate <=> 3-Phospho-D-glycerate. Reaction R01512.
(4) 3-Phospho-D-glycerate <=> 2-Phospho-D-glycerate. 2-Phospho-D-glycerate <=> 3-Phospho-D-glycerate (R01518, EC 5.4.2.12). Catalysed by 2,3-bisphosphoglycerate-independent phosphoglycerate mutase: gpmI (RBB75_18675).
(5) 2-Phospho-D-glycerate <=> Phosphoenolpyruvate. 2-Phospho-D-glycerate <=> Phosphoenolpyruvate + H2O (R00658, EC 4.2.1.11). Catalysed by enolase 1/2/3: eno (RBB75_18690).
(6) Phosphoenolpyruvate => Pyruvate. ATP + Pyruvate <=> ADP + Phosphoenolpyruvate (R00200, EC 2.7.1.40). Catalysed by pyruvate kinase: pyk (RBB75_14045).

## Pentose phosphate pathway, oxidative phase, glucose-6P => ribulose-5P (module M00006, complete in this genome)
(1) beta-D-Glucose 6-phosphate => D-Glucono-1,5-lactone 6-phosphate. beta-D-Glucose 6-phosphate + NADP+ <=> D-Glucono-1,5-lactone 6-phosphate + NADPH + H+ (R02736, EC 1.1.1.363, 1.1.1.49). Catalysed by glucose-6-phosphate 1-dehydrogenase: zwf (RBB75_10295), zwf (RBB75_14185). Alternatively: beta-D-Glucose 6-phosphate + NAD+ <=> D-Glucono-1,5-lactone 6-phosphate + NADH + H+ (R10907, EC 1.1.1.363). Catalysed by glucose-6-phosphate 1-dehydrogenase: zwf.
(2) D-Glucono-1,5-lactone 6-phosphate => 6-Phospho-D-gluconate. D-Glucono-1,5-lactone 6-phosphate + H2O <=> 6-Phospho-D-gluconate (R02035, EC 3.1.1.31). Catalysed by 6-phosphogluconolactonase: pgl (RBB75_10300).
(3) 6-Phospho-D-gluconate => D-Ribulose 5-phosphate. 6-Phospho-D-gluconate + NADP+ <=> D-Ribulose 5-phosphate + CO2 + NADPH + H+ (R01528, EC 1.1.1.44). Catalysed by 6-phosphogluconate dehydrogenase: gnd (RBB75_14180). Alternatively: 6-Phospho-D-gluconate + NAD+ <=> D-Ribulose 5-phosphate + CO2 + NADH + H+ (R10221, EC 1.1.1.343). Catalysed by 6-phosphogluconate dehydrogenase: gnd.

## Pentose phosphate pathway, non-oxidative phase, fructose-6P => ribose-5P (module M00007, complete in this genome)
(1) D-Fructose 6-phosphate + D-Glyceraldehyde 3-phosphate <=> D-Erythrose 4-phosphate + D-Xylulose 5-phosphate (R01067, EC 2.2.1.1). Catalysed by transketolase: tkt (RBB75_10280).
(2) D-Erythrose 4-phosphate + D-Fructose 6-phosphate <=> Sedoheptulose 7-phosphate + D-Glyceraldehyde 3-phosphate. Reaction R08575.
(3) Sedoheptulose 7-phosphate + D-Glyceraldehyde 3-phosphate <=> D-Ribose 5-phosphate + D-Xylulose 5-phosphate (R01641, EC 2.2.1.1). Catalysed by transketolase: tkt.
(4) D-Xylulose 5-phosphate <=> D-Ribulose 5-phosphate. D-Ribulose 5-phosphate <=> D-Xylulose 5-phosphate (R01529, EC 5.1.3.1). Catalysed by ribulose-phosphate 3-epimerase: rpe (RBB75_10455).
(5) D-Ribulose 5-phosphate <=> D-Ribose 5-phosphate. D-Ribose 5-phosphate <=> D-Ribulose 5-phosphate (R01056, EC 5.3.1.6). Catalysed by ribose 5-phosphate isomerase A: rpiA (RBB75_12560).

## CAM (Crassulacean acid metabolism), dark (module M00168, complete in this genome)
(1) Phosphoenolpyruvate + CO2 => Oxaloacetate. Orthophosphate + Oxaloacetate <=> H2O + Phosphoenolpyruvate + CO2 (R00345, EC 4.1.1.31). Catalysed by phosphoenolpyruvate carboxylase: ppc (RBB75_05445).
(2) Oxaloacetate <=> (S)-Malate. (S)-Malate + NAD+ <=> Oxaloacetate + NADH + H+ (R00342, EC 1.1.1.37). Catalysed by malate dehydrogenase: mdh (RBB75_15095).

## Glycolysis (Embden-Meyerhof pathway), glucose => pyruvate (module M00001, partly present)
(1) alpha-D-Glucose => alpha-D-Glucose 6-phosphate. ATP + alpha-D-Glucose <=> ADP + alpha-D-Glucose 6-phosphate (R01786, EC 2.7.1.2). Catalysed by glucokinase: glk (RBB75_10305); glucokinase: RBB75_06595.
(2) alpha-D-Glucose 6-phosphate <=> D-Fructose 6-phosphate (R13199, EC 5.3.1.9). Catalysed by glucose-6-phosphate isomerase: pgi (RBB75_14175).
(3) D-Fructose 6-phosphate => D-Fructose 1,6-bisphosphate. ATP + D-Fructose 6-phosphate <=> ADP + D-Fructose 1,6-bisphosphate (R00756, EC 2.7.1.11). Catalysed by ATP-dependent phosphofructokinase / diphosphate-dependent phosphofructokinase: RBB75_16650.
(4) D-Fructose 1,6-bisphosphate <=> Glycerone phosphate + D-Glyceraldehyde 3-phosphate. Reaction R01068.
(5) Glycerone phosphate <=> D-Glyceraldehyde 3-phosphate. Reaction R01015 (tpiA), as in step 1 of module M00002.
(6) D-Glyceraldehyde 3-phosphate <=> 3-Phospho-D-glyceroyl phosphate. Reaction R01061 (gap), as in step 2 of module M00002.
(7) 3-Phospho-D-glyceroyl phosphate <=> 3-Phospho-D-glycerate. Reaction R01512.
(8) 3-Phospho-D-glycerate <=> 2-Phospho-D-glycerate. Reaction R01518 (gpmI), as in step 4 of module M00002.
(9) 2-Phospho-D-glycerate <=> Phosphoenolpyruvate. Reaction R00658 (eno), as in step 5 of module M00002.
(10) Phosphoenolpyruvate => Pyruvate. Reaction R00200 (pyk), as in step 6 of module M00002.

## Citrate cycle, second carbon oxidation, 2-oxoglutarate => oxaloacetate (module M00011, partly present)
(1) 2-Oxoglutarate + Enzyme N6-(lipoyl)lysine => [Dihydrolipoyllysine-residue succinyltransferase] S-succinyldihydrolipoyllysine. Reaction R00621 then R03316 or R01700.
(2) [Dihydrolipoyllysine-residue succinyltransferase] S-succinyldihydrolipoyllysine => Succinyl-CoA + Enzyme N6-(dihydrolipoyl)lysine. Reaction R02570.
(3) Enzyme N6-(dihydrolipoyl)lysine => Enzyme N6-(lipoyl)lysine. Enzyme N6-(dihydrolipoyl)lysine + NAD+ <=> Enzyme N6-(lipoyl)lysine + NADH + H+ (R07618, EC 1.8.1.4). Catalysed by dihydrolipoyl dehydrogenase: lpdA (RBB75_07550).
(4) Succinyl-CoA <=> Succinate. ATP + Succinate + CoA <=> ADP + Orthophosphate + Succinyl-CoA (R00405, EC 6.2.1.5). Catalysed by succinyl-CoA synthetase alpha subunit: sucD (RBB75_03475); succinyl-CoA synthetase beta subunit: sucC (RBB75_03480).
(5) Succinate <=> Fumarate. Quinone + Succinate <=> Hydroquinone + Fumarate (R02164, EC 1.3.5.1). Catalysed by succinate dehydrogenase flavoprotein subunit: sdhA (RBB75_15150); succinate dehydrogenase iron-sulfur subunit: sdhB (RBB75_15140).
(6) Fumarate <=> (S)-Malate. (S)-Malate <=> Fumarate + H2O (R01082, EC 4.2.1.2). Catalysed by fumarate hydratase, class I: RBB75_12415.
(7) (S)-Malate <=> Oxaloacetate. Reaction R00342 (mdh), as in step 2 of module M00168.

## Glycine cleavage system (module M00621, partly present)
(1) Glycine + Lipoylprotein <=> [Protein]-S8-aminomethyldihydrolipoyllysine + CO2 (R03425, EC 1.4.4.2). Catalysed by glycine cleavage system P protein (glycine dehydrogenase) subunit 1: gcvPA (RBB75_10815).
(2) [Protein]-S8-aminomethyldihydrolipoyllysine + Tetrahydrofolate <=> Dihydrolipoylprotein + 5,10-Methylenetetrahydrofolate + Ammonia (R04125, EC 2.1.2.10). Catalysed by glycine cleavage system T protein (aminomethyltransferase): gcvT (RBB75_10825).
(3) Dihydrolipoylprotein => Lipoylprotein. Dihydrolipoylprotein + NAD+ <=> Lipoylprotein + NADH + H+ (R03815, EC 1.8.1.4). Catalysed by dihydrolipoyl dehydrogenase: lpdA.
(4) From the substrate of step 2: Glycine + Tetrahydrofolate => Ammonia + 5,10-Methylenetetrahydrofolate. Glycine + Tetrahydrofolate + NAD+ <=> 5,10-Methylenetetrahydrofolate + Ammonia + CO2 + NADH + H+ (R01221, EC 1.4.1.27). Catalysed by glycine cleavage system P protein (glycine dehydrogenase) subunit 1: gcvPA; dihydrolipoyl dehydrogenase: lpdA; glycine cleavage system T protein (aminomethyltransferase): gcvT; glycine cleavage system H protein: gcvH (RBB75_10820).

## Semi-phosphorylative Entner-Doudoroff pathway, gluconate => glycerate-3P (module M00308, partly present)
(1) D-Gluconic acid => 2-Dehydro-3-deoxy-D-gluconate. Reaction R01538.
(2) 2-Dehydro-3-deoxy-D-gluconate => 2-Dehydro-3-deoxy-6-phospho-D-gluconate. ATP + 2-Dehydro-3-deoxy-D-gluconate <=> ADP + 2-Dehydro-3-deoxy-6-phospho-D-gluconate (R01541, EC 2.7.1.45). Catalysed by 2-dehydro-3-deoxygluconokinase: RBB75_16260.
(3) 2-Dehydro-3-deoxy-6-phospho-D-gluconate <=> D-Glyceraldehyde 3-phosphate + Pyruvate (R05605, EC 4.1.2.14). Catalysed by 2-dehydro-3-deoxyphosphogluconate aldolase / (4S)-4-hydroxy-2-oxoglutarate aldolase: eda (RBB75_16265).
(4) D-Glyceraldehyde 3-phosphate <=> 3-Phospho-D-glyceroyl phosphate. Reaction R01061 (gap), as in step 2 of module M00002.
(5) 3-Phospho-D-glyceroyl phosphate <=> 3-Phospho-D-glycerate. Reaction R01512.

## Further reactions
Acetyl-CoA => Malonyl-CoA. ATP + Acetyl-CoA + HCO3- <=> ADP + Orthophosphate + Malonyl-CoA (R00742, EC 6.4.1.2). Catalysed by acetyl-CoA carboxylase, biotin carboxylase subunit: RBB75_06890; acetyl-CoA carboxylase carboxyl transferase subunit beta: accD (RBB75_07315); acetyl-CoA carboxylase biotin carboxyl carrier protein: accB (RBB75_16675).
D-Fructose 1,6-bisphosphate => D-Fructose 6-phosphate. D-Fructose 1,6-bisphosphate + H2O <=> D-Fructose 6-phosphate + Orthophosphate (R00762, EC 3.1.3.11). Catalysed by fructose-1,6-bisphosphatase I: fbp (RBB75_02430).
2-Oxoglutarate <=> Isocitrate. Isocitrate + NADP+ <=> 2-Oxoglutarate + CO2 + NADPH + H+ (R00267, EC 1.1.1.42). Catalysed by isocitrate dehydrogenase: RBB75_15090.
Glycine => L-Serine. 5,10-Methylenetetrahydrofolate + Glycine + H2O <=> Tetrahydrofolate + L-Serine (R00945, EC 2.1.2.1). Catalysed by glycine hydroxymethyltransferase: glyA (RBB75_07370).
Acetate => Acetyl-CoA. ATP + Acetate + CoA <=> AMP + Diphosphate + Acetyl-CoA (R00235, EC 6.2.1.1). Catalysed by acetyl-CoA synthetase: acs (RBB75_00605).
3-Phospho-D-glycerate => 3-Phosphonooxypyruvate. 3-Phospho-D-glycerate + NAD+ <=> 3-Phosphonooxypyruvate + NADH + H+ (R01513, EC 1.1.1.95). Catalysed by D-3-phosphoglycerate dehydrogenase / 2-oxoglutarate reductase: serA (RBB75_05570).
O-Acetyl-L-serine + Hydrogen sulfide => L-Cysteine. O-Acetyl-L-serine + Hydrogen sulfide <=> L-Cysteine + Acetate (R00897, EC 2.5.1.47). Catalysed by cysteine synthase: cysK (RBB75_01520), cysK (RBB75_09190).
Pyruvate => Acetyl-CoA. Pyruvate + CoA + NAD+ <=> Acetyl-CoA + CO2 + NADH + H+ (R00209, EC 1.2.1.104). Catalysed by pyruvate dehydrogenase E1 component subunit alpha: RBB75_19505; pyruvate dehydrogenase E1 component: aceE (RBB75_19500); dihydrolipoyl dehydrogenase: lpdA.
2-Oxoglutarate => Succinyl-CoA. 2-Oxoglutarate + CoA + NAD+ <=> Succinyl-CoA + CO2 + NADH + H+ (R08549, EC 1.2.1.105). Catalysed by dihydrolipoyl dehydrogenase: lpdA.
alpha-D-Glucose 6-phosphate <=> beta-D-Fructose 6-phosphate (R02740, EC 5.3.1.9). Catalysed by glucose-6-phosphate isomerase: pgi.
Formate => CO2. Formate + NAD+ <=> H+ + CO2 + NADH (R00519, EC 1.17.1.9). Catalysed by formate dehydrogenase major subunit: fdhF (RBB75_10565).

## Modules complete in this genome
Cysteine biosynthesis, serine => cysteine (M00021)
Citrate cycle, first carbon oxidation, oxaloacetate => 2-oxoglutarate (M00010)
Glycolysis, core module involving three-carbon compounds (M00002)
Pentose phosphate pathway, oxidative phase, glucose-6P => ribulose-5P (M00006)
Pentose phosphate pathway, non-oxidative phase, fructose-6P => ribose-5P (M00007)
CAM (Crassulacean acid metabolism), dark (M00168)
